One subsystem of Model Exported from COBRA Toolbox (hongzhonglu/yeast_GEM_multi_omics_analysis), a genome-scale metabolic model of Saccharomyces cerevisiae S288C: 11 reactions and 8 genes.

reaction | equation | compartment | EC | gene rule | PMID
ATP phosphoribosyltransferase | ATP + PRPP → 5-phosphoribosyl-ATP + diphosphate | cytoplasm | - | HIS1 | -
phosphoribosyl-ATP pyrophosphatase | 5-phosphoribosyl-ATP + H2O → 1-(5-phosphoribosyl)-5'-AMP + diphosphate + H+ | cytoplasm | - | HIS4 | -
phosphoribosyl-AMP cyclohydrolase | 1-(5-phosphoribosyl)-5'-AMP + H2O → 1-(5-phospho-D-ribosyl)-5-[(5-phospho-D-ribosylamino)methylideneamino]imidazole-4-carboxamide | cytoplasm | - | HIS4 | -
1-(5-phosphoribosyl)-5-[(5-phosphoribosylamino)methylideneamino)imidazole-4-carboxamide isomerase | 1-(5-phospho-D-ribosyl)-5-[(5-phospho-D-ribosylamino)methylideneamino]imidazole-4-carboxamide → 5-[(5-phospho-1-deoxy-D-ribulos-1-ylamino)methylideneamino]-1-(5-phospho-D-ribosyl)imidazole-4-carboxamide | cytoplasm | - | HIS6 | -
Imidazole-glycerol-3-phosphate synthase | 5-[(5-phospho-1-deoxy-D-ribulos-1-ylamino)methylideneamino]-1-(5-phospho-D-ribosyl)imidazole-4-carboxamide + L-glutamine → AICAR + D-erythro-1-(imidazol-4-yl)glycerol 3-phosphate + H+ + L-glutamate | cytoplasm | - | HIS7 | -
imidazoleglycerol-phosphate dehydratase | D-erythro-1-(imidazol-4-yl)glycerol 3-phosphate → 3-(imidazol-4-yl)-2-oxopropyl dihydrogen phosphate + H2O | cytoplasm | - | HIS3 | -
histidinol-phosphate transaminase | 3-(imidazol-4-yl)-2-oxopropyl dihydrogen phosphate + L-glutamate → 2-oxoglutarate + L-histidinol phosphate | cytoplasm | - | HIS5 | -
histidinol-phosphatase | H2O + L-histidinol phosphate → L-histidinol + phosphate | cytoplasm | - | HIS2 | -
histidinol dehydrogenase | H2O + L-histidinol + 2 NAD → 3 H+ + L-histidine + 2 NADH | cytoplasm | - | HIS4 | -
raffinose invertase | H2O + raffinose → D-fructose + melibiose | cytoplasm | - | - | -
Imidazole acetaldehyde:NAD+ oxidoreductase | H2O + NAD + Imidazole-4-acetaldehyde ⇌ 2 H+ + NADH + Imidazole-4-acetate | cytoplasm | - | HFD1 | -

Subsystem: Histidine metabolism